Fatty acid biosynthesis in Saccharomyces cerevisiae S288C
Subsystem of cerevisiaeMod2accoa (notblank/Sacaromises-B-and-C), a genome-scale metabolic model of Saccharomyces cerevisiae S288C. It holds 24 reactions and 12 genes.
The model file names no subsystems; reactions are grouped by the subsystem or pathway that their identifiers have in BiGG, VMH, KEGG or MetaCyc, so a group may be only a fragment of its pathway.

1. Myristicoyl CoA desaturase  n C140CoA   n C141CoA (DESAT14), EC 1.14.19.1
   H+ + NADPH + O2 + Tetradecanoyl-CoA (n-C14:0CoA) => 2 H2O + NADP+ + Tetradecenoyl-CoA (n-C14:1CoA)  (cytosol)

2. Oleoyl CoA desaturase  n C181CoA   n C182CoA (DESAT18_2)
   H+ + NADPH + O2 + Octadecenoyl-CoA (n-C18:1CoA) => 2 H2O + NADP+ + Octadecynoyl CoA n C182CoA  (cytosol)

3. Fatty acid  CoA ligase  octadecynoate (FACOAL182)
   ATP + CoA + Octadecadienoate n C182 <=> AMP + Octadecynoyl CoA n C182CoA + Diphosphate  (cytosol)
   Genes: FAA1 [YOR317W] or FAA4 [YMR246W] or FAA3 [YIL009W]

4. Fatty acid  CoA ligase  decanoate   peroxisomal (FACOAL100p), EC 6.2.1.3
   ATP + CoA + Decanoate (n-C10:0) <=> AMP + Decanoyl-CoA (n-C10:0CoA) + Diphosphate  (peroxisome/glyoxysome)
   Genes: FAA2 [YER015W]

5. Fatty acid  CoA ligase  dodecanoate   peroxisomal (FACOAL120p), EC 6.2.1.3
   ATP + CoA + Dodecanoate (n-C12:0) <=> AMP + Dodecanoyl-CoA (n-C12:0CoA) + Diphosphate  (peroxisome/glyoxysome)
   Genes: FAA2 [YER015W]

6. Fatty acid  CoA ligase  tetradecanoate   peroxisomal (FACOAL140p)
   ATP + CoA + Tetradecanoate (n-C14:0) <=> AMP + Diphosphate + Tetradecanoyl-CoA (n-C14:0CoA)  (peroxisome/glyoxysome)
   Genes: FAA2 [YER015W]

7. Fatty acid  CoA ligase  tetradecenoate   peroxisomal (FACOAL141p), EC 6.2.1.3
   ATP + CoA + Tetradecenoate (n-C14:1) <=> AMP + Diphosphate + Tetradecenoyl-CoA (n-C14:1CoA)  (peroxisome/glyoxysome)
   Genes: FAA2 [YER015W]

8. Fatty acid  CoA ligase  hexadecanoate   peroxisomal (FACOAL160p), EC 6.2.1.3
   ATP + CoA + Hexadecanoate (n-C16:0) <=> AMP + Palmitoyl-CoA (n-C16:0CoA) + Diphosphate  (peroxisome/glyoxysome)
   Genes: FAA2 [YER015W]

9. Fatty acid  CoA ligase  hexadecenoate   peroxisomal (FACOAL161p)
   ATP + CoA + Hexadecenoate (n-C16:1) <=> AMP + Hexadecenoyl-CoA (n-C16:1CoA) + Diphosphate  (peroxisome/glyoxysome)
   Genes: FAA2 [YER015W]

10. Fatty acid  CoA ligase  n C240   peroxisomal (FACOAL240p)
   ATP + CoA + Tetracosanoate n C240 <=> AMP + Diphosphate + Tetracosanoyl CoA n C240CoA  (peroxisome/glyoxysome)
   Genes: FAT1 [YBR041W]

11. Fatty acid  CoA ligase  n C260   peroxisomal (FACOAL260p)
   ATP + CoA + Hexacosanoate n C260 <=> AMP + Hexacosanoyl CoA n C260CoA + Diphosphate  (peroxisome/glyoxysome)
   Genes: FAT1 [YBR041W]

12. Fatty acid  CoA ligase  octanoate   peroxisomal (FACOAL80p), EC 6.2.1.3
   ATP + CoA + Octanoate (n-C8:0) <=> AMP + Octanoyl-CoA (n-C8:0CoA) + Diphosphate  (peroxisome/glyoxysome)
   Genes: FAA2 [YER015W]

13. Fatty acid synthase  n C141 (FAS141)
   Dodecanoate (n-C12:0) + 4 H+ + Malonyl CoA + 3 NADPH + O2 => CO2 + CoA + 3 H2O + 3 NADP+ + Tetradecenoate (n-C14:1)  (cytosol)
   Genes: ELO1 [YJL196C]

14. Acetyl CoA ACP transacylase (ACOATAm), EC 2.3.1.-, 2.3.1.179, 2.3.1.180
   Acyl carrier protein + Acetyl-CoA <=> Acetyl-ACP + CoA  (mitochondria)
   Genes: ACP1 [YKL192C] and CEM1 [YER061C] and HTD2 [YHR067W] and MCT1 [YOR221C] and ETR1 [YBR026C] and OAR1 [YKL055C]

15. Fatty acyl ACP synthase  n C80ACP   mitochondrial  lumped reaction (FAS80ACPm_L)
   Acetyl-ACP + 9 H+ + 3 Malonyl-[acyl-carrier protein] + 6 NADPH => 3 Acyl carrier protein + 3 CO2 + 3 H2O + 6 NADP+ + Octanoyl-ACP (n-C8:0ACP)  (mitochondria)
   Genes: ACP1 [YKL192C] and CEM1 [YER061C] and HTD2 [YHR067W] and MCT1 [YOR221C] and ETR1 [YBR026C] and OAR1 [YKL055C]

16. Fatty acyl ACP synthase  n C100ACP   mitochondrial (FAS100ACPm)
   3 H+ + Malonyl-[acyl-carrier protein] + 2 NADPH + Octanoyl-ACP (n-C8:0ACP) => Acyl carrier protein + CO2 + Decanoyl-ACP (n-C10:0ACP) + H2O + 2 NADP+  (mitochondria)
   Genes: ACP1 [YKL192C] and CEM1 [YER061C] and HTD2 [YHR067W] and MCT1 [YOR221C] and ETR1 [YBR026C] and OAR1 [YKL055C]

17. Fatty acyl ACP synthase  n C120ACP   mitochondrial (FAS120ACPm)
   Decanoyl-ACP (n-C10:0ACP) + 3 H+ + Malonyl-[acyl-carrier protein] + 2 NADPH => Acyl carrier protein + CO2 + Dodecanoyl-ACP (n-C12:0ACP) + H2O + 2 NADP+  (mitochondria)
   Genes: ACP1 [YKL192C] and CEM1 [YER061C] and HTD2 [YHR067W] and MCT1 [YOR221C] and ETR1 [YBR026C] and OAR1 [YKL055C]

18. Fatty acyl ACP synthase  n C140ACP   mitochondrial (FAS140ACPm)
   Dodecanoyl-ACP (n-C12:0ACP) + 3 H+ + Malonyl-[acyl-carrier protein] + 2 NADPH => Acyl carrier protein + CO2 + H2O + Myristoyl-ACP (n-C14:0ACP) + 2 NADP+  (mitochondria)
   Genes: ACP1 [YKL192C] and CEM1 [YER061C] and HTD2 [YHR067W] and MCT1 [YOR221C] and ETR1 [YBR026C] and OAR1 [YKL055C]

19. Fatty acyl ACP synthase  n C160ACP   mitochondrial (FAS160ACPm)
   3 H+ + Malonyl-[acyl-carrier protein] + Myristoyl-ACP (n-C14:0ACP) + 2 NADPH => Acyl carrier protein + CO2 + H2O + 2 NADP+ + Palmitoyl-ACP (n-C16:0ACP)  (mitochondria)
   Genes: ACP1 [YKL192C] and CEM1 [YER061C] and HTD2 [YHR067W] and MCT1 [YOR221C] and ETR1 [YBR026C] and OAR1 [YKL055C]

20. Fatty acyl ACP synthase  n C180ACP   mitochondrial (FAS180ACPm)
   3 H+ + Malonyl-[acyl-carrier protein] + 2 NADPH + Palmitoyl-ACP (n-C16:0ACP) => Acyl carrier protein + CO2 + H2O + 2 NADP+ + Octadecanoyl-ACP (n-C18:0ACP)  (mitochondria)
   Genes: ACP1 [YKL192C] and CEM1 [YER061C] and HTD2 [YHR067W] and MCT1 [YOR221C] and ETR1 [YBR026C] and OAR1 [YKL055C]

21. Fatty acyl ACP synthase  n C181ACP   mitochondrial (FAS181ACPm)
   4 H+ + Malonyl-[acyl-carrier protein] + 3 NADPH + O2 + Palmitoyl-ACP (n-C16:0ACP) => Acyl carrier protein + CO2 + 3 H2O + 3 NADP+ + Cis-octadec-11-enoyl-[acyl-carrier protein] (n-C18:1)  (mitochondria)
   Genes: ACP1 [YKL192C] and CEM1 [YER061C] and HTD2 [YHR067W] and MCT1 [YOR221C] and ETR1 [YBR026C] and OAR1 [YKL055C]

22. Fatty acyl ACP synthase  n C182ACP   mitochondrial (FAS182ACPm)
   5 H+ + Malonyl-[acyl-carrier protein] + 4 NADPH + 2 O2 + Palmitoyl-ACP (n-C16:0ACP) => Acyl carrier protein + CO2 + 5 H2O + 4 NADP+ + Octadecynoyl ACP n C182ACP  (mitochondria)
   Genes: ACP1 [YKL192C] and CEM1 [YER061C] and HTD2 [YHR067W] and MCT1 [YOR221C] and ETR1 [YBR026C] and OAR1 [YKL055C]

23. Fatty acyl ACP synthase  n C161ACP   mitochondrial (FAS161ACPm)
   4 H+ + Malonyl-[acyl-carrier protein] + Myristoyl-ACP (n-C14:0ACP) + 3 NADPH + O2 => Acyl carrier protein + CO2 + 3 H2O + Cis-hexadec-9-enoyl-[acyl-carrier protein] (n-C16:1) + 3 NADP+  (mitochondria)
   Genes: ACP1 [YKL192C] and CEM1 [YER061C] and HTD2 [YHR067W] and MCT1 [YOR221C] and ETR1 [YBR026C] and OAR1 [YKL055C]

24. Fatty acyl ACP synthase  n C141ACP   mitochondrial (FAS141ACPm)
   Dodecanoyl-ACP (n-C12:0ACP) + 4 H+ + Malonyl-[acyl-carrier protein] + 3 NADPH + O2 => Acyl carrier protein + CO2 + 3 H2O + 3 NADP+ + Cis-tetradec-7-enoyl-[acyl-carrier protein] (n-C14:1)  (mitochondria)
   Genes: ACP1 [YKL192C] and CEM1 [YER061C] and HTD2 [YHR067W] and MCT1 [YOR221C] and ETR1 [YBR026C] and OAR1 [YKL055C]

Genes: ACP1, CEM1, HTD2, MCT1, ETR1, OAR1, FAA2, FAA1, FAA4, FAA3, FAT1, ELO1